908937.28 (emmamglass/ProbioticsAndWomensHealth): Pantothenate and CoA biosynthesis
Organism: Prevotella dentalis DSM 3688
12 reactions and 8 genes.
The model file names no subsystems; reactions are grouped by the subsystem or pathway that their identifiers have in BiGG, VMH, KEGG or MetaCyc, so a group may be only a fragment of its pathway.
Gene identifiers with a prefix, such as pdt:Prede_0815, appear to be sequence matches in KEGG and can belong to other species.

1. Acetolactate Synthase (rxn33164_c), EC 2.2.1.6
   2 Pyruvate + H+ -> ALCTT + CO2  (cytosol)
   Genes: pdt:Prede_0815 or pdt:Prede_0816

2. 2,3-Dihydroxy-3-Methylbutanoate:Nadp+ Oxidoreductase (Isomerizing) (rxn33637_c), EC 1.1.1.86
   NADPH + H+ + ALCTT <-> NADP + 2,3-Dihydroxy-isovalerate  (cytosol)
   Genes: pdt:Prede_0813

3. 2,3-Dihydroxy-3-methylbutanoate hydro-lyase (rxn32553_c), EC 4.2.1.9
   2,3-Dihydroxy-isovalerate -> H2O + 3-Methyl-2-oxobutanoate  (cytosol)
   Genes: pdt:Prede_0817

4. ATP:pantothenate 4'-phosphotransferase (rxn02128_c), EC 2.7.1.33, 2.7.1.34
   Pantetheine + ATP <-> Phosphopantetheine + ADP + H+  (cytosol)
   Genes: pdt:Prede_2306

5. Pantetheine-Phosphate Adenylyltransferase (rxn32643_c), EC 2.7.7.3
   ATP + Phosphopantetheine -> PPi + Dephospho-CoA  (cytosol)
   Genes: pdt:Prede_1474

6. Dephospho-Coa Kinase (rxn33067_c), EC 2.7.1.24
   ATP + Dephospho-CoA -> ADP + CoA + H+  (cytosol)
   Genes: pdt:Prede_1602

7. ATP:pantothenate 4'-phosphotransferase (rxn03047_c), EC 2.7.1.33
   N-Pantothenoylcysteine + ATP <-> (R)-4'-Phosphopantothenoyl-L-cysteine + ADP + H+  (cytosol)
   Genes: pdt:Prede_2306

8. N-[(R)-4'-Phosphopantothenoyl]-L-cysteine carboxy-lyase (rxn02341_c), EC 4.1.1.36
   (R)-4'-Phosphopantothenoyl-L-cysteine + H+ -> CO2 + Phosphopantetheine  (cytosol)

9. CoA:apo-[acyl-carrier-protein] pantetheinephosphotransferase (rxn06023_c), EC 2.7.8.-, 2.7.8.7
   apo-ACP + CoA <-> Adenosine 3-5-bisphosphate + ACP  (cytosol)
   Genes: pdt:Prede_0424

10. ATP:pantothenate 4-phosphotransferase (R03018_c)
   PAN [extracellular] + H2O [cytosol] + ATP [cytosol] -> ADP [cytosol] + Phosphate [cytosol] + H+ [cytosol] + PAN [cytosol]

11. ATP:pantothenate 4'-phosphotransferase (rxn12510_c), EC 2.7.1.33
   PAN + ATP <-> 4-phosphopantothenate + ADP + H+  (cytosol)
   Genes: pdt:Prede_2306

12. (R)-4'-Phosphopantothenate:L-cysteine ligase (rxn12512_c), EC 6.3.2.5, 6.3.2.51
   ATP + L-Cysteine + 4-phosphopantothenate -> PPi + AMP + 2 H+ + (R)-4'-Phosphopantothenoyl-L-cysteine  (cytosol)